Path2Models BMID000000142745: Glucosinolate biosynthesis
Organism: Chlamydia psittaci VS225
3 reactions and 1 gene.
The model assigns no subsystems; reactions are grouped by the KEGG pathway of their KEGG reaction, so a group may be only a fragment of its pathway. Arrows are two-way because the pipeline did not curate directions.

1. L-Leucine:2-oxoglutarate aminotransferase, EC 2.6.1.42, 2.6.1.6, 2.6.1.67
   4-methyl-2-oxopentanoate + L-glutamate ⇌ L-leucine zwitterion + 2-oxoglutarate  (intracellular)
   Genes: B600_0962
   KEGG R01090

2. L-Valine:2-oxoglutarate aminotransferase, EC 2.6.1.42, 2.6.1.6
   3-methyl-2-oxobutanoate + L-glutamate ⇌ L-valine zwitterion + 2-oxoglutarate  (intracellular)
   Genes: B600_0962
   KEGG R01214

3. L-Isoleucine:2-oxoglutarate aminotransferase, EC 2.6.1.42, 2.6.1.67
   2-oxoglutarate + L-isoleucine zwitterion ⇌ (S)-3-methyl-2-oxovalerate + L-glutamate  (intracellular)
   Genes: B600_0962
   KEGG R02199